Path2Models BMID000000142189: Carbon fixation pathways in prokaryotes
Organism: Candidatus Arthromitus sp. SFB-mouse-Yit
10 reactions and 16 genes.
The model assigns no subsystems; reactions are grouped by the KEGG pathway of their KEGG reaction, so a group may be only a fragment of its pathway. Arrows are two-way because the pipeline did not curate directions.

1. acetyl-CoA:phosphate acetyltransferase (MNXR4502_i), EC 2.3.1.8
   CoA + acetyl phosphate(2-) <=> acetyl-CoA(4-) + phosphate  (intracellular)
   Genes: MOUSESFB_0585

2. Acetyl-CoA:carbon-dioxide ligase (ADP-forming) (MNXR358_i), EC 6.4.1.2
   H(+) + malonyl-CoA(5-) + ADP + phosphate <=> acetyl-CoA(4-) + ATP + bicarbonate  (intracellular)
   Genes: MOUSESFB_0787 or MOUSESFB_0788 or MOUSESFB_0789 or MOUSESFB_0791

3. Pyruvate:carbon-dioxide ligase (ADP-forming) (MNXR4112_i), EC 6.4.1.1
   pyruvate + ATP + bicarbonate <=> H(+) + oxaloacetate + ADP + phosphate  (intracellular)
   Genes: MOUSESFB_1096 or MOUSESFB_1099

4. pyruvate:ferredoxin 2-oxidoreductase (CoA-acetylating) (MNXR56605_i), EC 1.2.7.-, 1.2.7.1
   H(+) + CO(2) + reduced ferredoxin + acetyl-CoA(4-) <=> CoA + oxidized ferredoxin + pyruvate  (intracellular)
   Genes: MOUSESFB_0521

5. 2-oxoglutarate:ferredoxin oxidoreductase (decarboxylating) (MNXR3972_i), EC 1.2.7.3
   2 H(+) + CO(2) + 2 reduced ferredoxin + succinyl-CoA(5-) <=> CoA + 2 oxidized ferredoxin + 2-oxoglutarate  (intracellular)
   Genes: MOUSESFB_1258 or MOUSESFB_1259 or MOUSESFB_1260 or MOUSESFB_1261

6. ATP:pyruvate,phosphate phosphotransferase (MNXR4389_i), EC 2.7.9.1
   pyruvate + ATP + phosphate <=> H(+) + diphosphate(3-) + AMP + phosphoenolpyruvate  (intracellular)
   Genes: MOUSESFB_0498

7. ATP:pyruvate,water phosphotransferase (MNXR4414_i), EC 2.7.9.2
   H2O + pyruvate + ATP <=> 2 H(+) + AMP + phosphoenolpyruvate + phosphate  (intracellular)
   Genes: MOUSESFB_0084

8. ATP:acetate phosphotransferase (MNXR390_i), EC 2.7.2.1, 2.7.2.15
   acetyl phosphate(2-) + ADP <=> acetate + ATP  (intracellular)
   Genes: MOUSESFB_0586

9. 5,10-methylenetetrahydrofolate:NADP+ oxidoreductase (MNXR3642_i), EC 1.5.1.5
   (6R)-5,10-methylenetetrahydrofolate + NADP(+) <=> (6R)-5,10-methenyltetrahydrofolate + NADPH  (intracellular)
   Genes: MOUSESFB_0821

10. 5,10-Methenyltetrahydrofolate 5-hydrolase (decyclizing) (MNXR3641_i), EC 3.5.4.9, 6.3.4.3
   H2O + (6R)-5,10-methenyltetrahydrofolate <=> H(+) + 10-formyltetrahydrofolate(2-)  (intracellular)
   Genes: MOUSESFB_0821